One subsystem of Path2Models BMID000000140693, a genome-scale metabolic model of Roseiflexus sp. (strain RS-1): 40 reactions and 79 genes.
The model assigns no subsystems; reactions are grouped by the KEGG pathway of their KEGG reaction, so a group may be only a fragment of its pathway. Arrows are two-way because the pipeline did not curate directions.

reaction | equation | compartment | EC | gene rule | PMID
Acetyl-CoA:acetyl-CoA C-acetyltransferase | CoA + acetoacetyl-CoA(4-) <=> 2 acetyl-CoA(4-) | intracellular | 2.3.1.16, 2.3.1.9 | RoseRS_0429 or RoseRS_2545 or RoseRS_3911 or RoseRS_4348 | -
acetyl-CoA:enzyme N6-(dihydrolipoyl)lysine S-acetyltransferase | dihydrolipoylprotein + acetyl-CoA(4-) <=> CoA + [Dihydrolipoyllysine-residue acetyltransferase] S-acetyldihydrolipoyllysine | intracellular | 2.3.1.12 | RoseRS_1726 or RoseRS_1727 or RoseRS_1728 or RoseRS_2952 or RoseRS_3003 | -
R03270 | H(+) + [Dihydrolipoyllysine-residue acetyltransferase] S-acetyldihydrolipoyllysine + Thiamine diphosphate <=> 2-Hydroxyethyl-ThPP + Enzyme N6-(lipoyl)lysine | intracellular | 1.2.4.1 | RoseRS_1727 or RoseRS_1728 or RoseRS_2952 or RoseRS_1726 or RoseRS_3003 | -
pyruvate:thiamin diphosphate acetaldehydetransferase (decarboxylating) | H(+) + H(+) + pyruvate + Thiamine diphosphate <=> CO(2) + 2-Hydroxyethyl-ThPP | intracellular | 1.2.4.1, 2.2.1.6, 4.1.1.1 | RoseRS_1727 or RoseRS_1728 or RoseRS_2952 or RoseRS_0954 or RoseRS_1967 or RoseRS_1968 or RoseRS_1726 or RoseRS_3003 or MetaCyc_GH5Z_1752_MONOMER or MetaCyc_GH5Z_2451_MONOMER | -
GTP:oxaloacetate carboxy-lyase (adding GTP;phosphoenolpyruvate-forming) | H(+) + oxaloacetate + GTP <=> CO(2) + GDP(2-) + phosphoenolpyruvate | intracellular | 4.1.1.32 | RoseRS_2496 or RoseRS_2753 or RoseRS_3110 or MetaCyc_GH5Z_2532_MONOMER | -
ITP:oxaloacetate carboxy-lyase (adding ITP; phosphoenolpyruvate-forming) | H(+) + CO(2) + phosphoenolpyruvate + IDP <=> ITP(3-) + oxaloacetate | intracellular | 4.1.1.32, 4.1.1.49 | RoseRS_2496 or RoseRS_2753 or RoseRS_3110 | -
(S)-malate:NAD+ oxidoreductase | H(+) + NADH(2-) + oxaloacetate <=> NAD(+) + (S)-malate | intracellular | 1.1.1.299, 1.1.1.37, 1.1.1.38 | RoseRS_0253 or MetaCyc_GH5Z_703_MONOMER | -
(S)-malate:NAD+ oxidoreductase (decarboxylating) | NAD(+) + (S)-malate <=> NADH(2-) + CO(2) + pyruvate | intracellular | 1.1.1.38, 1.1.1.39, 1.1.1.40, 4.1.1.3 | RoseRS_2286 or RoseRS_3704 or MetaCyc_GH5Z_2320_MONOMER | -
phosphate:oxaloacetate carboxy-lyase (adding phosphate;phosphoenolpyruvate-forming) | H(+) + oxaloacetate + phosphate <=> CO(2) + H2O + phosphoenolpyruvate | intracellular | 4.1.1.31 | RoseRS_2753 or RoseRS_3110 or RoseRS_2496 | -
oxaloacetate carboxy-lyase (pyruvate-forming) | H(+) + oxaloacetate <=> CO(2) + pyruvate | intracellular | 1.1.1.38, 1.1.1.40, 4.1.1.-, 4.1.1.3 | RoseRS_3692 | -
pyruvate:ferredoxin 2-oxidoreductase (CoA-acetylating) | H(+) + CO(2) + reduced ferredoxin + acetyl-CoA(4-) <=> CoA + oxidized ferredoxin + pyruvate | intracellular | 1.2.7.-, 1.2.7.1 | RoseRS_1213 or RoseRS_1726 or RoseRS_1727 or RoseRS_1728 or RoseRS_2952 or RoseRS_3003 or MetaCyc_GH5Z_1387_MONOMER | -
ATP:pyruvate 2-O-phosphotransferase | pyruvate + ATP <=> H(+) + ADP + phosphoenolpyruvate | intracellular | 2.7.1.40 | RoseRS_1428 or RoseRS_0772 or MetaCyc_GH5Z_1449_MONOMER | -
ATP:pyruvate,phosphate phosphotransferase | pyruvate + ATP + phosphate <=> H(+) + diphosphate(3-) + AMP + phosphoenolpyruvate | intracellular | 2.7.9.1 | RoseRS_1064 or MetaCyc_GH5Z_1077_MONOMER | -
NTP:pyruvate O2-phosphotransferase | pyruvate + ribonucleoside triphosphate <=> ribonucleoside diphosphate + phosphoenolpyruvate | intracellular | 2.7.1.40 | RoseRS_1428 | -
ATP:oxaloacetate carboxy-lyase (transphosphorylating;phosphoenolpyruvate-forming) | CO(2) + ADP + phosphoenolpyruvate <=> ATP + oxaloacetate | intracellular | 4.1.1.49 | RoseRS_2496 or RoseRS_2753 or RoseRS_3110 | -
Pyruvate:carbon-dioxide ligase (ADP-forming) | pyruvate + ATP + bicarbonate <=> H(+) + oxaloacetate + ADP + phosphate | intracellular | 6.4.1.1 | RoseRS_3692 | -
(S)-malate:NADP+ oxidoreductase | H(+) + oxaloacetate + NADPH <=> NADP(+) + (S)-malate | intracellular | 1.1.1.299, 1.1.1.82 | RoseRS_0253 | -
acetyl-CoA:glyoxylate C-acetyltransferase (thioester-hydrolysing, carboxymethyl-forming) | H2O + acetyl-CoA(4-) + glyoxylate <=> H(+) + CoA + (S)-malate | intracellular | 2.3.3.9, 4.1.3.2 | RoseRS_4165 or MetaCyc_GH5Z_4217_MONOMER | -
(S)-Malate:NADP+ oxidoreductase(oxaloacetate-decarboxylating) | CO(2) + pyruvate + NADPH <=> NADP(+) + (S)-malate | intracellular | 1.1.1.38, 1.1.1.39, 1.1.1.40, 4.1.1.3 | MetaCyc_GH5Z_3750_MONOMER | -
(S)-malate hydro-lyase (fumarate-forming) | H2O + fumarate(2-) <=> (S)-malate | intracellular | 4.2.1.2 | MetaCyc_GH5Z_3385_MONOMER | -
Acetaldehyde:NADP+ oxidoreductase | H2O + NADP(+) + acetaldehyde <=> 2 H(+) + acetate + NADPH | intracellular | 1.2.1.3, 1.2.1.4, 1.2.1.5 | RoseRS_0265 or RoseRS_0829 | -
Acetaldehyde:NAD+ oxidoreductase | H2O + acetaldehyde + NAD(+) <=> 2 H(+) + NADH(2-) + acetate | intracellular | 1.17.1.4, 1.2.1.18, 1.2.1.19, 1.2.1.21, 1.2.1.22, 1.2.1.24, 1.2.1.28, 1.2.1.3, 1.2.1.31, 1.2.1.32, 1.2.1.36, 1.2.1.39, 1.2.1.41, 1.2.1.46, 1.2.1.47, 1.2.1.48, 1.2.1.5, 1.2.1.69, 1.2.1.8, 1.5.1.12 | RoseRS_0265 or RoseRS_0829 or MetaCyc_GH5Z_840_MONOMER or MetaCyc_GH5Z_2613_MONOMER or MetaCyc_GH5Z_3242_MONOMER or MetaCyc_GH5Z_3534_MONOMER or MetaCyc_GH5Z_4245_MONOMER | -
Acetyl-CoA hydrolase | H2O + acetyl-CoA(4-) <=> H(+) + CoA + acetate | intracellular | 3.1.2.1 | RoseRS_0911 or MetaCyc_GH5Z_924_MONOMER | -
ATP:acetate adenylyltransferase | H(+) + acetate + ATP <=> diphosphate(3-) + acetyl AMP | intracellular | 6.2.1.1 | RoseRS_2003 or RoseRS_2004 | -
acetyl adenylate:CoA acetyltransferase | H(+) + AMP + acetyl-CoA(4-) <=> CoA + acetyl AMP | intracellular | 6.2.1.1 | RoseRS_2003 or RoseRS_2004 | -
Acetyl phosphate phosphohydrolase | H2O + acetyl phosphate(2-) <=> H(+) + acetate + phosphate | intracellular | 3.6.1.7 | RoseRS_0311 | -
Acetate:CoA ligase (ADP-forming) | CoA + acetate + ATP <=> acetyl-CoA(4-) + ADP + phosphate | intracellular | 6.2.1.13 | RoseRS_2003 or RoseRS_2004 or MetaCyc_GH5Z_4587_MONOMER | -
acetyl-CoA:3-methyl-2-oxobutanoate C-acetyltransferase (thioester-hydrolysing, carboxymethyl-forming) | H2O + acetyl-CoA(4-) + 3-methyl-2-oxobutanoate <=> H(+) + CoA + (2S)-2-isopropylmalate(2-) | intracellular | 2.3.3.13, 4.1.3.12 | RoseRS_1963 or RoseRS_1965 or MetaCyc_GH5Z_1994_MONOMER | -
acetaldehyde:NAD+ oxidoreductase (CoA-acetylating) | H(+) + NADH(2-) + acetyl-CoA(4-) <=> CoA + acetaldehyde + NAD(+) | intracellular | 1.2.1.10 | RoseRS_2572 or MetaCyc_GH5Z_840_MONOMER or MetaCyc_GH5Z_2613_MONOMER or MetaCyc_GH5Z_3242_MONOMER or MetaCyc_GH5Z_3534_MONOMER or MetaCyc_GH5Z_4245_MONOMER or MetaCyc_GH5Z_2608_MONOMER | -
enzyme N6-(dihydrolipoyl)lysine:NAD+ oxidoreductase | H(+) + NADH(2-) + Enzyme N6-(lipoyl)lysine <=> dihydrolipoylprotein + NAD(+) | intracellular | 1.8.1.4 | RoseRS_3003 or RoseRS_1368 or RoseRS_1369 or RoseRS_1370 or RoseRS_1371 or RoseRS_1551 or RoseRS_1552 or RoseRS_1675 or RoseRS_3396 or RoseRS_3397 or RoseRS_2415 or RoseRS_2416 or RoseRS_1726 or RoseRS_1727 or RoseRS_1728 or RoseRS_2952 | -
(R)-Lactate:NAD+ oxidoreductase | H(+) + NADH(2-) + pyruvate <=> (R)-lactate + NAD(+) | intracellular | 1.1.1.28 | RoseRS_4355 or MetaCyc_GH5Z_4407_MONOMER | -
(R)-Lactate:ferricytochrome-c 2-oxidoreductase | 2 H(+) + pyruvate + 2 ferrocytochrome c <=> 2 ferricytochrome c + (R)-lactate | intracellular | 1.1.2.4 | RoseRS_1612 | -
(R)-Lactaldehyde:NAD+ 2-oxidoreductase | H2O + NAD(+) + (R)-lactaldehyde <=> 2 H(+) + NADH(2-) + (R)-lactate | intracellular | 1.2.1.21, 1.2.1.23 | - | -
(S)-Lactate:NAD+ oxidoreductase | H(+) + NADH(2-) + pyruvate <=> (S)-lactate + NAD(+) | intracellular | 1.1.1.27 | MetaCyc_GH5Z_255_MONOMER | -
Acetyl-CoA:carbon-dioxide ligase (ADP-forming) | H(+) + malonyl-CoA(5-) + ADP + phosphate <=> acetyl-CoA(4-) + ATP + bicarbonate | intracellular | 6.4.1.2 | RoseRS_0392 or RoseRS_0393 or RoseRS_3172 or RoseRS_3199 or RoseRS_3200 or RoseRS_3203 or RoseRS_3603 | -
Acetyl-CoA:formate C-acetyltransferase | CoA + pyruvate <=> acetyl-CoA(4-) + formate | intracellular | 1.97.1.4, 2.3.1.54 | RoseRS_1726 or RoseRS_1727 or RoseRS_1728 or RoseRS_2952 or RoseRS_3003 | -
acetyl-CoA:phosphate acetyltransferase | CoA + acetyl phosphate(2-) <=> acetyl-CoA(4-) + phosphate | intracellular | 2.3.1.8 | MetaCyc_GH5Z_1832_MONOMER | -
ATP:acetate phosphotransferase | acetyl phosphate(2-) + ADP <=> acetate + ATP | intracellular | 2.7.2.1, 2.7.2.15 | - | -
ATP:pyruvate,water phosphotransferase | H2O + pyruvate + ATP <=> 2 H(+) + AMP + phosphoenolpyruvate + phosphate | intracellular | 2.7.9.2 | RoseRS_1428 | -
Succinate:ubiquinone oxidoreductase | succinate(2-) + Ubiquinone <=> Ubiquinol + fumarate(2-) | intracellular | 1.3.5.1 | RoseRS_2398 or RoseRS_2399 or RoseRS_2400 | -

Subsystem: Pyruvate metabolism